Cardiolipin Biosynthesis CL(10:0/11:0/a-13:0/22:0) (SMP0176154)

Organism: Homo sapiens
Category: Metabolic

Reactions among these elements:
1. Dihydroxyacetone phosphate + NADH => Glycerol 3-phosphate + NAD; catalyst: Glycerol-3-phosphate dehydrogenase [NAD(+)], cytoplasmic (GPD1)
2. Decanoyl-CoA + Glycerol 3-phosphate => Coenzyme A + LysoPA(10:0/0:0); catalyst: Glycerol-3-phosphate acyltransferase (GPAM), glycerol-3-phosphate acyltransferase

Proteins:
Glycerol-3-phosphate dehydrogenase [NAD(+)], cytoplasmic (GPD1, P21695); 1-Acyl-sn-glycerol-3-phosphate acyltransferase epsilon (AGPAT5, Q9NUQ2); Phosphatidate cytidylyltransferase 2 (CDS2, O95674); CDP-diacylglycerol--glycerol-3-phosphate 3-phosphatidyltransferase, mitochondrial (PGS1, Q32NB8); Phosphatidylglycerophosphatase and protein-tyrosine phosphatase 1 (PTPMT1, Q8WUK0); Cardiolipin synthase (CRLS1, Q9UJA2)

Metabolites:
Cytidine monophosphate; Cytidine triphosphate; Decanoyl-CoA; Dihydroxyacetone phosphate; Glycerol 3-phosphate; LysoPA(10:0/0:0); NAD; NADH; PG(16:0/16:0); Undecanoyl-CoA

Description:
Cardiolipin (CL) is an important component of the inner mitochondrial membrane where it constitutes about 20% of the total lipid composition. It is essential for the optimal function of numerous enzymes that are involved in mitochondrial energy metabolism (Wikipedia). Cardiolipin biosynthesis occurs mainly in the mitochondria, but there also exists an alternative synthesis route for CDP-diacylglycerol that takes place in the endoplasmic reticulum. This second route may supplement this pathway. All membrane-localized enzymes are coloured dark green in the image. First, dihydroxyacetone phosphate (or glycerone phosphate) from glycolysis is used by the cytosolic enzyme glycerol-3-phosphate dehydrogenase [NAD(+)] to synthesize sn-glycerol 3-phosphate. Second, the mitochondrial outer membrane enzyme glycerol-3-phosphate acyltransferase esterifies an acyl-group to the sn-1 position of sn-glycerol 3-phosphate to form 1-acyl-sn-glycerol 3-phosphate (lysophosphatidic acid or LPA). Third, the enzyme 1-acyl-sn-glycerol-3-phosphate acyltransferase converts LPA into phosphatidic acid (PA or 1,2-diacyl-sn-glycerol 3-phosphate) by esterifying an acyl-group to the sn-2 position of the glycerol backbone. PA is then transferred to the inner mitochondrial membrane to continue cardiolipin synthesis. Fourth, magnesium-dependent phosphatidate cytidylyltransferase catalyzes the conversion of PA into CDP-diacylglycerol. Fifth, CDP-diacylglycerol--glycerol-3-phosphate 3-phosphatidyltransferase synthesizes phosphatidylglycerophosphate (PGP). Sixth, phosphatidylglycerophosphatase and protein-tyrosine phosphatase dephosphorylates PGP to form phosphatidylglycerol (PG). Last, cardiolipin synthase catalyzes the synthesis of cardiolipin by transferring a phosphatidyl group from a second CDP-diacylglycerol to PG. It requires a divalent metal cation cofactor.

References:
PMID 16678169, PMID 21173190, PMID 22409430, PMID 18238778, PMID 16460752, PMID 24549054, PMID 7772607, PMID 14702039, PMID 17974005